Fatty acid metabolism - Bradyrhizobium daqingense
KEGG pathway bdg01212
Organism: Bradyrhizobium daqingense (Prokaryotes > Bacteria > Alphaproteobacteria > Bradyrhizobium)
Derived from the reference map by orthology, which does not show that the pathway is active here.
Only part of this genome's gene assignments is listed here.
Class: Pathway map

Fatty acid biosynthesis, elongation (module M00083, complete in this genome):
Step 1: Acetyl-[acyl-carrier protein] + Malonyl-[acyl-carrier protein] => Acetoacetyl-[acp]. Acetyl-[acyl-carrier protein] + Malonyl-[acyl-carrier protein] <=> Acetoacetyl-[acp] + CO2 + Acyl-carrier protein (R04355, EC 2.3.1.41). Catalysed by 3-oxoacyl-[acyl-carrier-protein] synthase I: fabB (LPJ38_03650).
Step 2: Acetoacetyl-[acp] => (3R)-3-Hydroxybutanoyl-[acyl-carrier protein]. (3R)-3-Hydroxybutanoyl-[acyl-carrier protein] + NADP+ <=> Acetoacetyl-[acp] + NADPH + H+ (R04533, EC 1.1.1.100). Catalysed by 3-oxoacyl-[acyl-carrier protein] reductase: LPJ38_00845, LPJ38_18100, fabG (LPJ38_22415), LPJ38_31890.
Step 3: (3R)-3-Hydroxybutanoyl-[acyl-carrier protein] => But-2-enoyl-[acyl-carrier protein]. (3R)-3-Hydroxybutanoyl-[acyl-carrier protein] <=> But-2-enoyl-[acyl-carrier protein] + H2O (R04428, EC 4.2.1.59). Catalysed by 3-hydroxyacyl-[acyl-carrier protein] dehydratase / trans-2-decenoyl-[acyl-carrier protein] isomerase: fabA (LPJ38_03655).
Step 4: But-2-enoyl-[acyl-carrier protein] => Butyryl-[acp]. Butyryl-[acp] + NAD+ <=> But-2-enoyl-[acyl-carrier protein] + NADH + H+ (R04429, EC 1.3.1.9). Catalysed by enoyl-[acyl-carrier protein] reductase I: fabI (LPJ38_03645), fabI (LPJ38_16075), fabI (LPJ38_20525). Alternatively: Butyryl-[acp] + NADP+ <=> But-2-enoyl-[acyl-carrier protein] + NADPH + H+ (R04430, EC 1.3.1.10). Catalysed by enoyl-[acyl-carrier protein] reductase I: fabI.
Step 5: Butyryl-[acp] + Malonyl-[acyl-carrier protein] => 3-Oxohexanoyl-[acp]. Butyryl-[acp] + Malonyl-[acyl-carrier protein] <=> 3-Oxohexanoyl-[acp] + CO2 + Acyl-carrier protein (R04952, EC 2.3.1.41). Catalysed by 3-oxoacyl-[acyl-carrier-protein] synthase I: fabB.
Step 6: 3-Oxohexanoyl-[acp] => (3R)-3-Hydroxyhexanoyl-[acyl-carrier protein]. (3R)-3-Hydroxyhexanoyl-[acyl-carrier protein] + NADP+ <=> 3-Oxohexanoyl-[acp] + NADPH + H+ (R04953, EC 1.1.1.100). Catalysed by 3-oxoacyl-[acyl-carrier protein] reductase: LPJ38_00845, LPJ38_18100, fabG, LPJ38_31890.
Step 7: (3R)-3-Hydroxyhexanoyl-[acyl-carrier protein] => trans-Hex-2-enoyl-[acp]. (3R)-3-Hydroxyhexanoyl-[acyl-carrier protein] <=> trans-Hex-2-enoyl-[acp] + H2O (R04954, EC 4.2.1.59). Catalysed by 3-hydroxyacyl-[acyl-carrier protein] dehydratase / trans-2-decenoyl-[acyl-carrier protein] isomerase: fabA.
Step 8: trans-Hex-2-enoyl-[acp] => Hexanoyl-[acp]. Hexanoyl-[acp] + NAD+ <=> trans-Hex-2-enoyl-[acp] + NADH + H+ (R04955, EC 1.3.1.9). Catalysed by enoyl-[acyl-carrier protein] reductase I: fabI. Alternatively: Hexanoyl-[acp] + NADP+ <=> trans-Hex-2-enoyl-[acp] + NADPH + H+ (R04956, EC 1.3.1.10). Catalysed by enoyl-[acyl-carrier protein] reductase I: fabI.
Step 9: Hexanoyl-[acp] + Malonyl-[acyl-carrier protein] => 3-Oxooctanoyl-[acp]. Hexanoyl-[acp] + Malonyl-[acyl-carrier protein] <=> 3-Oxooctanoyl-[acp] + CO2 + Acyl-carrier protein (R04957, EC 2.3.1.41). Catalysed by 3-oxoacyl-[acyl-carrier-protein] synthase I: fabB.
Step 10: 3-Oxooctanoyl-[acp] => (3R)-3-Hydroxyoctanoyl-[acyl-carrier protein]. (3R)-3-Hydroxyoctanoyl-[acyl-carrier protein] + NADP+ <=> 3-Oxooctanoyl-[acp] + NADPH + H+ (R04536, EC 1.1.1.100). Catalysed by 3-oxoacyl-[acyl-carrier protein] reductase: LPJ38_00845, LPJ38_18100, fabG, LPJ38_31890.
Step 11: (3R)-3-Hydroxyoctanoyl-[acyl-carrier protein] => trans-Oct-2-enoyl-[acp]. (3R)-3-Hydroxyoctanoyl-[acyl-carrier protein] <=> trans-Oct-2-enoyl-[acp] + H2O (R04537, EC 4.2.1.59). Catalysed by 3-hydroxyacyl-[acyl-carrier protein] dehydratase / trans-2-decenoyl-[acyl-carrier protein] isomerase: fabA.
Step 12: trans-Oct-2-enoyl-[acp] => Octanoyl-[acp]. Octanoyl-[acp] + NAD+ <=> trans-Oct-2-enoyl-[acp] + NADH + H+ (R04958, EC 1.3.1.9). Catalysed by enoyl-[acyl-carrier protein] reductase I: fabI. Alternatively: Octanoyl-[acp] + NADP+ <=> trans-Oct-2-enoyl-[acp] + NADPH + H+ (R04959, EC 1.3.1.10). Catalysed by enoyl-[acyl-carrier protein] reductase I: fabI.
Step 13: Octanoyl-[acp] + Malonyl-[acyl-carrier protein] => 3-Oxodecanoyl-[acp]. Octanoyl-[acp] + Malonyl-[acyl-carrier protein] <=> 3-Oxodecanoyl-[acp] + CO2 + Acyl-carrier protein (R04960, EC 2.3.1.41). Catalysed by 3-oxoacyl-[acyl-carrier-protein] synthase I: fabB.
Step 14: 3-Oxodecanoyl-[acp] => (3R)-3-Hydroxydecanoyl-[acyl-carrier protein]. (3R)-3-Hydroxydecanoyl-[acyl-carrier protein] + NADP+ <=> 3-Oxodecanoyl-[acp] + NADPH (R04534, EC 1.1.1.100). Catalysed by 3-oxoacyl-[acyl-carrier protein] reductase: LPJ38_00845, LPJ38_18100, fabG, LPJ38_31890.
Step 15: (3R)-3-Hydroxydecanoyl-[acyl-carrier protein] => trans-Dec-2-enoyl-[acp]. (3R)-3-Hydroxydecanoyl-[acyl-carrier protein] <=> trans-Dec-2-enoyl-[acp] + H2O (R04535, EC 4.2.1.59). Catalysed by 3-hydroxyacyl-[acyl-carrier protein] dehydratase / trans-2-decenoyl-[acyl-carrier protein] isomerase: fabA.
Step 16: trans-Dec-2-enoyl-[acp] => Decanoyl-[acp]. Decanoyl-[acp] + NAD+ <=> trans-Dec-2-enoyl-[acp] + NADH + H+ (R04961, EC 1.3.1.9). Catalysed by enoyl-[acyl-carrier protein] reductase I: fabI. Alternatively: Decanoyl-[acp] + NADP+ <=> trans-Dec-2-enoyl-[acp] + NADPH + H+ (R04962, EC 1.3.1.10). Catalysed by enoyl-[acyl-carrier protein] reductase I: fabI.
Step 17: Decanoyl-[acp] + Malonyl-[acyl-carrier protein] => 3-Oxododecanoyl-[acp]. Decanoyl-[acp] + Malonyl-[acyl-carrier protein] <=> 3-Oxododecanoyl-[acp] + CO2 + Acyl-carrier protein (R04963, EC 2.3.1.41). Catalysed by 3-oxoacyl-[acyl-carrier-protein] synthase I: fabB.
Step 18: 3-Oxododecanoyl-[acp] => (3R)-3-Hydroxydodecanoyl-[acyl-carrier protein]. (3R)-3-Hydroxydodecanoyl-[acyl-carrier protein] + NADP+ <=> 3-Oxododecanoyl-[acp] + NADPH + H+ (R04964, EC 1.1.1.100). Catalysed by 3-oxoacyl-[acyl-carrier protein] reductase: LPJ38_00845, LPJ38_18100, fabG, LPJ38_31890.
Step 19: (3R)-3-Hydroxydodecanoyl-[acyl-carrier protein] => trans-Dodec-2-enoyl-[acp]. (3R)-3-Hydroxydodecanoyl-[acyl-carrier protein] <=> trans-Dodec-2-enoyl-[acp] + H2O (R04965, EC 4.2.1.59). Catalysed by 3-hydroxyacyl-[acyl-carrier protein] dehydratase / trans-2-decenoyl-[acyl-carrier protein] isomerase: fabA.
Step 20: trans-Dodec-2-enoyl-[acp] => Dodecanoyl-[acyl-carrier protein]. Dodecanoyl-[acyl-carrier protein] + NAD+ <=> trans-Dodec-2-enoyl-[acp] + NADH + H+ (R04724, EC 1.3.1.9). Catalysed by enoyl-[acyl-carrier protein] reductase I: fabI. Alternatively: Dodecanoyl-[acyl-carrier protein] + NADP+ <=> trans-Dodec-2-enoyl-[acp] + NADPH + H+ (R04725, EC 1.3.1.10). Catalysed by enoyl-[acyl-carrier protein] reductase I: fabI.
Step 21: Dodecanoyl-[acyl-carrier protein] + Malonyl-[acyl-carrier protein] => 3-Oxotetradecanoyl-[acp]. Dodecanoyl-[acyl-carrier protein] + Malonyl-[acyl-carrier protein] <=> 3-Oxotetradecanoyl-[acp] + CO2 + Acyl-carrier protein (R04726, EC 2.3.1.41). Catalysed by 3-oxoacyl-[acyl-carrier-protein] synthase I: fabB.
Step 22: 3-Oxotetradecanoyl-[acp] => (3R)-3-Hydroxytetradecanoyl-[acyl-carrier protein]. (3R)-3-Hydroxytetradecanoyl-[acyl-carrier protein] + NADP+ <=> 3-Oxotetradecanoyl-[acp] + NADPH + H+ (R04566, EC 1.1.1.100). Catalysed by 3-oxoacyl-[acyl-carrier protein] reductase: LPJ38_00845, LPJ38_18100, fabG, LPJ38_31890.
Step 23: (3R)-3-Hydroxytetradecanoyl-[acyl-carrier protein] => trans-Tetradec-2-enoyl-[acp]. (3R)-3-Hydroxytetradecanoyl-[acyl-carrier protein] <=> trans-Tetradec-2-enoyl-[acp] + H2O (R04568, EC 4.2.1.59). Catalysed by 3-hydroxyacyl-[acyl-carrier protein] dehydratase / trans-2-decenoyl-[acyl-carrier protein] isomerase: fabA.
Step 24: trans-Tetradec-2-enoyl-[acp] => Tetradecanoyl-[acp]. Tetradecanoyl-[acp] + NAD+ <=> trans-Tetradec-2-enoyl-[acp] + NADH + H+ (R04966, EC 1.3.1.9). Catalysed by enoyl-[acyl-carrier protein] reductase I: fabI. Alternatively: Tetradecanoyl-[acp] + NADP+ <=> trans-Tetradec-2-enoyl-[acp] + NADPH + H+ (R04967, EC 1.3.1.10). Catalysed by enoyl-[acyl-carrier protein] reductase I: fabI.
Step 25: Tetradecanoyl-[acp] + Malonyl-[acyl-carrier protein] => 3-Oxohexadecanoyl-[acp]. Tetradecanoyl-[acp] + Malonyl-[acyl-carrier protein] <=> 3-Oxohexadecanoyl-[acp] + CO2 + Acyl-carrier protein (R04968, EC 2.3.1.41). Catalysed by 3-oxoacyl-[acyl-carrier-protein] synthase I: fabB.
Step 26: 3-Oxohexadecanoyl-[acp] => (3R)-3-Hydroxypalmitoyl-[acyl-carrier protein]. (3R)-3-Hydroxypalmitoyl-[acyl-carrier protein] + NADP+ <=> 3-Oxohexadecanoyl-[acp] + NADPH + H+ (R04543, EC 1.1.1.100). Catalysed by 3-oxoacyl-[acyl-carrier protein] reductase: LPJ38_00845, LPJ38_18100, fabG, LPJ38_31890.
Step 27: (3R)-3-Hydroxypalmitoyl-[acyl-carrier protein] => trans-Hexadec-2-enoyl-[acp]. (3R)-3-Hydroxypalmitoyl-[acyl-carrier protein] <=> trans-Hexadec-2-enoyl-[acp] + H2O (R04544, EC 4.2.1.59). Catalysed by 3-hydroxyacyl-[acyl-carrier protein] dehydratase / trans-2-decenoyl-[acyl-carrier protein] isomerase: fabA.
Step 28: trans-Hexadec-2-enoyl-[acp] => Hexadecanoyl-[acp]. Hexadecanoyl-[acp] + NAD+ <=> trans-Hexadec-2-enoyl-[acp] + NADH + H+ (R04969, EC 1.3.1.9). Catalysed by enoyl-[acyl-carrier protein] reductase I: fabI. Alternatively: Hexadecanoyl-[acp] + NADP+ <=> trans-Hexadec-2-enoyl-[acp] + NADPH + H+ (R04970, EC 1.3.1.10). Catalysed by enoyl-[acyl-carrier protein] reductase I: fabI.

beta-Oxidation (module M00087, complete in this genome):
Step 1: Palmitoyl-CoA => trans-Hexadec-2-enoyl-CoA. Palmitoyl-CoA + FAD <=> trans-Hexadec-2-enoyl-CoA + FADH2 (R01279, EC 1.3.8.7, 1.3.99.-). Catalysed by acyl-CoA dehydrogenase: LPJ38_02615, LPJ38_02740, LPJ38_06525, LPJ38_06630, LPJ38_11480, LPJ38_11615, LPJ38_13510, LPJ38_17725, LPJ38_17760, LPJ38_17935, LPJ38_19550, LPJ38_20350, LPJ38_21455, LPJ38_28840; acyl-CoA dehydrogenase: LPJ38_33775.
Step 2: trans-Hexadec-2-enoyl-CoA <=> (S)-3-Hydroxyhexadecanoyl-CoA. (S)-3-Hydroxyhexadecanoyl-CoA <=> trans-Hexadec-2-enoyl-CoA + H2O (R04738, EC 4.2.1.17). Catalysed by enoyl-CoA hydratase: LPJ38_18145; 3-hydroxyacyl-CoA dehydrogenase / enoyl-CoA hydratase / 3-hydroxybutyryl-CoA epimerase: LPJ38_01420, LPJ38_33765.
Step 3: (S)-3-Hydroxyhexadecanoyl-CoA <=> 3-Oxopalmitoyl-CoA. (S)-3-Hydroxyhexadecanoyl-CoA + NAD+ <=> 3-Oxopalmitoyl-CoA + NADH + H+ (R04737, EC 1.1.1.35). Catalysed by 3-hydroxyacyl-CoA dehydrogenase / enoyl-CoA hydratase / 3-hydroxybutyryl-CoA epimerase: LPJ38_01420, LPJ38_33765; 3-hydroxyacyl-CoA dehydrogenase: LPJ38_00565.
Step 4: 3-Oxopalmitoyl-CoA <=> Tetradecanoyl-CoA + Acetyl-CoA. Reaction R03991.
Step 5: Tetradecanoyl-CoA => trans-Tetradec-2-enoyl-CoA. Tetradecanoyl-CoA + FAD <=> trans-Tetradec-2-enoyl-CoA + FADH2 (R03990, EC 1.3.8.7, 1.3.99.-). Catalysed by acyl-CoA dehydrogenase: LPJ38_02615, LPJ38_02740, LPJ38_06525, LPJ38_06630, LPJ38_11480, LPJ38_11615, LPJ38_13510, LPJ38_17725, LPJ38_17760, LPJ38_17935, LPJ38_19550, LPJ38_20350, LPJ38_21455, LPJ38_28840; acyl-CoA dehydrogenase: LPJ38_33775.
Step 6: trans-Tetradec-2-enoyl-CoA <=> (S)-3-Hydroxytetradecanoyl-CoA. (S)-3-Hydroxytetradecanoyl-CoA <=> trans-Tetradec-2-enoyl-CoA + H2O (R04740, EC 4.2.1.17). Catalysed by enoyl-CoA hydratase: LPJ38_18145; 3-hydroxyacyl-CoA dehydrogenase / enoyl-CoA hydratase / 3-hydroxybutyryl-CoA epimerase: LPJ38_01420, LPJ38_33765.
Step 7: (S)-3-Hydroxytetradecanoyl-CoA <=> 3-Oxotetradecanoyl-CoA. (S)-3-Hydroxytetradecanoyl-CoA + NAD+ <=> 3-Oxotetradecanoyl-CoA + NADH (R04739, EC 1.1.1.35). Catalysed by 3-hydroxyacyl-CoA dehydrogenase / enoyl-CoA hydratase / 3-hydroxybutyryl-CoA epimerase: LPJ38_01420, LPJ38_33765; 3-hydroxyacyl-CoA dehydrogenase: LPJ38_00565.
Step 8: 3-Oxotetradecanoyl-CoA <=> Lauroyl-CoA + Acetyl-CoA. Reaction R03858.
Step 9: Lauroyl-CoA => 2-trans-Dodecenoyl-CoA. Lauroyl-CoA + FAD <=> 2-trans-Dodecenoyl-CoA + FADH2 (R03857, EC 1.3.8.7, 1.3.99.-). Catalysed by acyl-CoA dehydrogenase: LPJ38_02615, LPJ38_02740, LPJ38_06525, LPJ38_06630, LPJ38_11480, LPJ38_11615, LPJ38_13510, LPJ38_17725, LPJ38_17760, LPJ38_17935, LPJ38_19550, LPJ38_20350, LPJ38_21455, LPJ38_28840; acyl-CoA dehydrogenase: LPJ38_33775.
Step 10: 2-trans-Dodecenoyl-CoA <=> (S)-3-Hydroxydodecanoyl-CoA. (S)-3-Hydroxydodecanoyl-CoA <=> 2-trans-Dodecenoyl-CoA + H2O (R04170, EC 4.2.1.17). Catalysed by enoyl-CoA hydratase: LPJ38_18145; 3-hydroxyacyl-CoA dehydrogenase / enoyl-CoA hydratase / 3-hydroxybutyryl-CoA epimerase: LPJ38_01420, LPJ38_33765.
Step 11: (S)-3-Hydroxydodecanoyl-CoA <=> 3-Oxododecanoyl-CoA. (S)-3-Hydroxydodecanoyl-CoA + NAD+ <=> 3-Oxododecanoyl-CoA + NADH + H+ (R04741, EC 1.1.1.35). Catalysed by 3-hydroxyacyl-CoA dehydrogenase / enoyl-CoA hydratase / 3-hydroxybutyryl-CoA epimerase: LPJ38_01420, LPJ38_33765; 3-hydroxyacyl-CoA dehydrogenase: LPJ38_00565.
Step 12: 3-Oxododecanoyl-CoA <=> Decanoyl-CoA + Acetyl-CoA. Reaction R04742.
Step 13: Decanoyl-CoA => trans-Dec-2-enoyl-CoA. Decanoyl-CoA + FAD <=> trans-Dec-2-enoyl-CoA + FADH2 (R04754, EC 1.3.8.7, 1.3.99.-). Catalysed by acyl-CoA dehydrogenase: LPJ38_02615, LPJ38_02740, LPJ38_06525, LPJ38_06630, LPJ38_11480, LPJ38_11615, LPJ38_13510, LPJ38_17725, LPJ38_17760, LPJ38_17935, LPJ38_19550, LPJ38_20350, LPJ38_21455, LPJ38_28840; acyl-CoA dehydrogenase: LPJ38_33775.
Step 14: trans-Dec-2-enoyl-CoA <=> (S)-Hydroxydecanoyl-CoA. (S)-Hydroxydecanoyl-CoA <=> trans-Dec-2-enoyl-CoA + H2O (R04744, EC 4.2.1.17). Catalysed by enoyl-CoA hydratase: LPJ38_18145; 3-hydroxyacyl-CoA dehydrogenase / enoyl-CoA hydratase / 3-hydroxybutyryl-CoA epimerase: LPJ38_01420, LPJ38_33765.
Step 15: (S)-Hydroxydecanoyl-CoA <=> 3-Oxodecanoyl-CoA. (S)-Hydroxydecanoyl-CoA + NAD+ <=> 3-Oxodecanoyl-CoA + NADH + H+ (R04743, EC 1.1.1.35). Catalysed by 3-hydroxyacyl-CoA dehydrogenase: LPJ38_00565.
Step 16: 3-Oxodecanoyl-CoA <=> Octanoyl-CoA + Acetyl-CoA. Reaction R03778.
Step 17: Octanoyl-CoA => trans-Oct-2-enoyl-CoA. Octanoyl-CoA + FAD <=> trans-Oct-2-enoyl-CoA + FADH2 (R03777, EC 1.3.8.7, 1.3.99.-). Catalysed by acyl-CoA dehydrogenase: LPJ38_02615, LPJ38_02740, LPJ38_06525, LPJ38_06630, LPJ38_11480, LPJ38_11615, LPJ38_13510, LPJ38_17725, LPJ38_17760, LPJ38_17935, LPJ38_19550, LPJ38_20350, LPJ38_21455, LPJ38_28840; acyl-CoA dehydrogenase: LPJ38_33775.
Step 18: trans-Oct-2-enoyl-CoA <=> (S)-3-Hydroxyoctanoyl-CoA. (S)-3-Hydroxyoctanoyl-CoA <=> trans-Oct-2-enoyl-CoA + H2O (R04746, EC 4.2.1.17). Catalysed by enoyl-CoA hydratase: LPJ38_18145; 3-hydroxyacyl-CoA dehydrogenase / enoyl-CoA hydratase / 3-hydroxybutyryl-CoA epimerase: LPJ38_01420, LPJ38_33765.
Step 19: (S)-3-Hydroxyoctanoyl-CoA <=> 3-Oxooctanoyl-CoA. (S)-3-Hydroxyoctanoyl-CoA + NAD+ <=> 3-Oxooctanoyl-CoA + NADH + H+ (R04745, EC 1.1.1.35). Catalysed by 3-hydroxyacyl-CoA dehydrogenase / enoyl-CoA hydratase / 3-hydroxybutyryl-CoA epimerase: LPJ38_01420, LPJ38_33765; 3-hydroxyacyl-CoA dehydrogenase: LPJ38_00565.
Step 20: 3-Oxooctanoyl-CoA <=> Hexanoyl-CoA + Acetyl-CoA. Reaction R04747.
Step 21: Hexanoyl-CoA => trans-Hex-2-enoyl-CoA. Hexanoyl-CoA + FAD <=> trans-Hex-2-enoyl-CoA + FADH2 (R04751, EC 1.3.8.7, 1.3.99.-). Catalysed by acyl-CoA dehydrogenase: LPJ38_02615, LPJ38_02740, LPJ38_06525, LPJ38_06630, LPJ38_11480, LPJ38_11615, LPJ38_13510, LPJ38_17725, LPJ38_17760, LPJ38_17935, LPJ38_19550, LPJ38_20350, LPJ38_21455, LPJ38_28840; acyl-CoA dehydrogenase: LPJ38_33775.
Step 22: trans-Hex-2-enoyl-CoA <=> (S)-Hydroxyhexanoyl-CoA. (S)-Hydroxyhexanoyl-CoA <=> trans-Hex-2-enoyl-CoA + H2O (R04749, EC 4.2.1.17). Catalysed by enoyl-CoA hydratase: LPJ38_18145; 3-hydroxyacyl-CoA dehydrogenase / enoyl-CoA hydratase / 3-hydroxybutyryl-CoA epimerase: LPJ38_01420, LPJ38_33765.
Step 23: (S)-Hydroxyhexanoyl-CoA <=> 3-Oxohexanoyl-CoA. (S)-Hydroxyhexanoyl-CoA + NAD+ <=> 3-Oxohexanoyl-CoA + NADH + H+ (R04748, EC 1.1.1.35). Catalysed by 3-hydroxyacyl-CoA dehydrogenase / enoyl-CoA hydratase / 3-hydroxybutyryl-CoA epimerase: LPJ38_01420, LPJ38_33765; 3-hydroxyacyl-CoA dehydrogenase: LPJ38_00565.
Step 24: 3-Oxohexanoyl-CoA <=> Butanoyl-CoA + Acetyl-CoA. Acetyl-CoA + Butanoyl-CoA <=> CoA + 3-Oxohexanoyl-CoA (R01177, EC 2.3.1.9). Catalysed by acetyl-CoA C-acetyltransferase: LPJ38_00555, LPJ38_01425, LPJ38_06110, LPJ38_09415, LPJ38_11005, LPJ38_17700, LPJ38_19965, LPJ38_19985, LPJ38_21735, LPJ38_21860, LPJ38_28275, LPJ38_32700, LPJ38_33770.
Step 25: Butanoyl-CoA <=> Crotonoyl-CoA. Butanoyl-CoA + FAD <=> FADH2 + Crotonoyl-CoA (R01175, EC 1.3.8.7, 1.3.99.-). Catalysed by acyl-CoA dehydrogenase: LPJ38_02615, LPJ38_02740, LPJ38_06525, LPJ38_06630, LPJ38_11480, LPJ38_11615, LPJ38_13510, LPJ38_17725, LPJ38_17760, LPJ38_17935, LPJ38_19550, LPJ38_20350, LPJ38_21455, LPJ38_28840; acyl-CoA dehydrogenase: LPJ38_33775.
Step 26: Crotonoyl-CoA <=> (S)-3-Hydroxybutanoyl-CoA. (S)-3-Hydroxybutanoyl-CoA <=> Crotonoyl-CoA + H2O (R03026, EC 4.2.1.17). Catalysed by enoyl-CoA hydratase: LPJ38_18145; 3-hydroxyacyl-CoA dehydrogenase / enoyl-CoA hydratase / 3-hydroxybutyryl-CoA epimerase: LPJ38_01420, LPJ38_33765.
Step 27: (S)-3-Hydroxybutanoyl-CoA <=> Acetoacetyl-CoA. (S)-3-Hydroxybutanoyl-CoA + NAD+ <=> Acetoacetyl-CoA + NADH + H+ (R01975, EC 1.1.1.35). Catalysed by 3-hydroxyacyl-CoA dehydrogenase / enoyl-CoA hydratase / 3-hydroxybutyryl-CoA epimerase: LPJ38_01420, LPJ38_33765; 3-hydroxyacyl-CoA dehydrogenase: LPJ38_00565.
Step 28: Acetoacetyl-CoA <=> Acetyl-CoA. 2 Acetyl-CoA <=> CoA + Acetoacetyl-CoA (R00238, EC 2.3.1.9). Catalysed by acetyl-CoA C-acetyltransferase: LPJ38_00555, LPJ38_01425, LPJ38_06110, LPJ38_09415, LPJ38_11005, LPJ38_17700, LPJ38_19965, LPJ38_19985, LPJ38_21735, LPJ38_21860, LPJ38_28275, LPJ38_32700, LPJ38_33770.

Fatty acid biosynthesis, initiation (module M00082, partly present):
Step 1: Acetyl-CoA => Malonyl-CoA. ATP + Acetyl-CoA + HCO3- <=> ADP + Orthophosphate + Malonyl-CoA (R00742, EC 6.4.1.2). Catalysed by acetyl-CoA carboxylase, biotin carboxylase subunit: accC (LPJ38_23365); acetyl-CoA carboxylase carboxyl transferase subunit alpha: LPJ38_06275; acetyl-CoA carboxylase carboxyl transferase subunit beta: accD (LPJ38_03775); acetyl-CoA carboxylase biotin carboxyl carrier protein: accB (LPJ38_23370).
Step 2: Malonyl-CoA => Malonyl-[acyl-carrier protein]. Malonyl-CoA + Acyl-carrier protein <=> CoA + Malonyl-[acyl-carrier protein] (R01626, EC 2.3.1.39). Catalysed by [acyl-carrier-protein] S-malonyltransferase: LPJ38_12950.
Step 3: From the substrate of step 1: Acetyl-CoA => Acetyl-[acyl-carrier protein]. Reaction R01624.
Step 4: Acetyl-[acyl-carrier protein] + Malonyl-[acyl-carrier protein] => Acetoacetyl-[acp]. Reaction R04355 (fabB), as in step 1 of module M00083.

Further reactions:
- Hexadecanoic acid => Palmitoyl-CoA. ATP + Hexadecanoic acid + CoA <=> AMP + Palmitoyl-CoA + Diphosphate (R01280, EC 6.2.1.3). Catalysed by long-chain-fatty-acid---CoA ligase: pimA (LPJ38_00560), LPJ38_01050, LPJ38_02550, LPJ38_08840, LPJ38_09090, LPJ38_17780, LPJ38_19945, LPJ38_20030, LPJ38_31815.
- Hexadecanoyl-[acp] => 3-Oxostearoyl-[acp]. Hexadecanoyl-[acp] + Malonyl-[acyl-carrier protein] <=> 3-Oxostearoyl-[acp] + Acyl-carrier protein + CO2 (R07762, EC 2.3.1.41). Catalysed by 3-oxoacyl-[acyl-carrier-protein] synthase I: fabB.
- 3-Oxostearoyl-[acp] => (3R)-3-Hydroxyoctadecanoyl-[acyl-carrier protein]. 3-Oxostearoyl-[acp] + NADPH + H+ <=> (3R)-3-Hydroxyoctadecanoyl-[acyl-carrier protein] + NADP+ (R07763, EC 1.1.1.100). Catalysed by 3-oxoacyl-[acyl-carrier protein] reductase: LPJ38_00845, LPJ38_18100, fabG, LPJ38_31890.
- (2E)-Octadecenoyl-[acp] => Octadecanoyl-[acyl-carrier protein]. (2E)-Octadecenoyl-[acp] + NADH + H+ <=> Octadecanoyl-[acyl-carrier protein] + NAD+ (R07765, EC 1.3.1.9). Catalysed by enoyl-[acyl-carrier protein] reductase I: fabI.

Modules complete in this genome:
- beta-Oxidation, acyl-CoA synthesis (M00086)
- Fatty acid biosynthesis, elongation (M00083)
- beta-Oxidation (M00087)
